Path2Models BMID000000142712: Cysteine and methionine metabolism
Organism: Chlamydia trachomatis A/363
5 reactions and 6 genes.
The model assigns no subsystems; reactions are grouped by the KEGG pathway of their KEGG reaction, so a group may be only a fragment of its pathway. Arrows are two-way because the pipeline did not curate directions.

1. ATP:L-aspartate 4-phosphotransferase (MNXR861_i), EC 2.7.2.4
   ATP + L-aspartate(1-) <-> 4-phosphonato-L-aspartic acid(2-) + ADP  (intracellular)
   Genes: A363_00387 or MetaCyc_GJU4_383_MONOMER or MetaCyc_GJU4_713_MONOMER
   KEGG R00480

2. L-Aspartate-4-semialdehyde:NADP+ oxidoreductase (phosphorylating) (MNXR832_i), EC 1.2.1.11
   H(+) + 4-phosphonato-L-aspartic acid(2-) + NADPH <-> L-aspartate 4-semialdehyde + NADP(+) + phosphate  (intracellular)
   Genes: A363_00388 or MetaCyc_GJU4_384_MONOMER
   KEGG R02291

3. L-homoserine:NADP+ oxidoreductase (MNXR3045_i), EC 1.1.1.3
   H(+) + L-aspartate 4-semialdehyde + NADPH <-> L-homoserine zwitterion + NADP(+)  (intracellular)
   Genes: MetaCyc_GJU4_383_MONOMER
   KEGG R01775

4. 5-Methyltetrahydrofolate:L-homocysteine S-methyltransferase (MNXR3495_i), EC 2.1.1.13, 2.1.1.14
   L-methionine zwitterion + (6S)-5,6,7,8-tetrahydrofolate <-> homocysteine zwitterion + 5-methyltetrahydrofolate(2-)  (intracellular)
   KEGG R00946

5. L-cysteate:2-oxoglutarate aminotransferase (MNXR31786_i), EC 2.6.1.1
   2-oxoglutarate + L-cysteate(1-) <-> 3-sulfonatopyruvate(2-) + L-glutamate  (intracellular)
   Genes: MetaCyc_GJU4_672_MONOMER
   KEGG R02433